# Pentose and glucuronate interconversions - Pseudonocardia sp. DSM 110487
KEGG pathway psds00040
Organism: Pseudonocardia sp. DSM 110487 (Prokaryotes > Bacteria > Actinomycetota > Pseudonocardia)
Genes are placed on KEGG's reference pathway by orthology. The organism may not use every step.
Only part of this genome's gene assignments is listed here.
Class: Metabolism > Carbohydrate metabolism

## Glucuronate degradation, glucuronate => pyruvate + glyceraldehyde-3P (module M00061, complete in this genome)
(1) D-Glucuronate <=> D-Fructuronate (R01482, EC 5.3.1.12). Catalysed by glucuronate isomerase: uxaC (K1T35_27170).
(2) D-Fructuronate <=> D-Mannonate. D-Mannonate + NAD+ <=> D-Fructuronate + NADH + H+ (R02454, EC 1.1.1.57). Catalysed by fructuronate reductase: K1T35_27185.
(3) D-Mannonate <=> 2-Dehydro-3-deoxy-D-gluconate. D-Mannonate <=> 2-Dehydro-3-deoxy-D-gluconate + H2O (R05606, EC 4.2.1.8). Catalysed by mannonate dehydratase: K1T35_25810; mannonate dehydratase: K1T35_10465, K1T35_27925.
(4) 2-Dehydro-3-deoxy-D-gluconate <=> 2-Dehydro-3-deoxy-6-phospho-D-gluconate. ATP + 2-Dehydro-3-deoxy-D-gluconate <=> ADP + 2-Dehydro-3-deoxy-6-phospho-D-gluconate (R01541, EC 2.7.1.45). Catalysed by 2-dehydro-3-deoxygluconokinase: K1T35_25520.
(5) 2-Dehydro-3-deoxy-6-phospho-D-gluconate <=> Pyruvate + D-Glyceraldehyde 3-phosphate. 2-Dehydro-3-deoxy-6-phospho-D-gluconate <=> D-Glyceraldehyde 3-phosphate + Pyruvate (R05605, EC 4.1.2.14). Catalysed by 2-dehydro-3-deoxyphosphogluconate aldolase / (4S)-4-hydroxy-2-oxoglutarate aldolase: eda (K1T35_15210), K1T35_18210, K1T35_25525.

## Further reactions
* UDP-glucose <=> UDP-glucuronate. UDP-glucose + H2O + 2 NAD+ <=> UDP-glucuronate + 2 NADH + 2 H+ (R00286, EC 1.1.1.22). Catalysed by UDPglucose 6-dehydrogenase: K1T35_00260, K1T35_04335, K1T35_08150, K1T35_08180, K1T35_14970, K1T35_39655.
* beta-D-Glucuronoside => D-Glucuronate. H2O + beta-D-Glucuronoside <=> D-Glucuronate + Alcohol (R01478, EC 3.2.1.31). Catalysed by beta-glucuronidase: K1T35_05645, uidA (K1T35_35730).
* Xylitol <=> D-Xylulose. Xylitol + NAD+ <=> D-Xylulose + NADH + H+ (R01896, EC 1.1.1.14). Catalysed by L-iditol 2-dehydrogenase: K1T35_29765, K1T35_30920.
* D-Xylulose <=> D-Xylulose 5-phosphate. ATP + D-Xylulose <=> ADP + D-Xylulose 5-phosphate (R01639, EC 2.7.1.17). Catalysed by xylulokinase: xylB (K1T35_05980).
* D-Glucose 1-phosphate => UDP-glucose. UTP + D-Glucose 1-phosphate <=> Diphosphate + UDP-glucose (R00289, EC 2.7.7.9). Catalysed by UTP--glucose-1-phosphate uridylyltransferase: K1T35_04260.
* D-Galacturonate <=> D-Tagaturonate (R01983, EC 5.3.1.12). Catalysed by glucuronate isomerase: uxaC.
* L-Xylulose <=> L-Xylulose 1-phosphate. ATP + L-Xylulose <=> ADP + L-Xylulose 1-phosphate (R01902, EC 2.7.1.5). Catalysed by rhamnulokinase: K1T35_15035.
* L-Xylulose <=> L-Lyxose (R01906, EC 5.3.1.-). Catalysed by L-rhamnose isomerase / sugar isomerase: rhaI (K1T35_15020).
* D-Xylose => D-Xylonolactone. D-Xylose + NAD+ <=> D-Xylonolactone + NADH + H+ (R01429, EC 1.1.1.175). Catalysed by D-xylose 1-dehydrogenase: K1T35_02835.
* D-Xylonate <=> 2-Dehydro-3-deoxy-D-xylonate. D-Xylonate <=> 2-Dehydro-3-deoxy-D-xylonate + H2O (R02429, EC 4.2.1.82). Catalysed by xylonate dehydratase: K1T35_07975.
* 2-Dehydro-3-deoxy-D-xylonate => 2,5-Dioxopentanoate. 2-Dehydro-3-deoxy-D-xylonate <=> 2,5-Dioxopentanoate + H2O (R09186, EC 4.2.1.141). Catalysed by 2-dehydro-3-deoxy-D-arabinonate dehydratase: K1T35_13075.
* D-Xylose <=> D-Xylulose (R01432, EC 5.3.1.5). Catalysed by xylose isomerase: xylA (K1T35_05985), K1T35_17240.
* Xylitol => D-Xylose. Xylitol + Oxygen <=> D-Xylose + Hydrogen peroxide (R07152, EC 1.1.3.41). Catalysed by alditol oxidase: K1T35_12810.
* 5-Dehydro-4-deoxy-D-glucuronate <=> (4S)-4,6-Dihydroxy-2,5-dioxohexanoate (R04383, EC 5.3.1.17). Catalysed by 4-deoxy-L-threo-5-hexosulose-uronate ketol-isomerase: kduI (K1T35_32935).
* 2-Dehydro-3-deoxy-D-gluconate <=> (4S)-4,6-Dihydroxy-2,5-dioxohexanoate. 2-Dehydro-3-deoxy-D-gluconate + NAD+ <=> (4S)-4,6-Dihydroxy-2,5-dioxohexanoate + NADH + H+ (R01542, EC 1.1.1.127). Catalysed by 2-dehydro-3-deoxy-D-gluconate 5-dehydrogenase: K1T35_15270, K1T35_28115, K1T35_32945.
* D-Ribulose 5-phosphate <=> D-Xylulose 5-phosphate (R01529, EC 5.1.3.1). Catalysed by ribulose-phosphate 3-epimerase: rpe (K1T35_22765).
* D-Ribulose <=> D-Ribulose 5-phosphate. ATP + D-Ribulose <=> ADP + D-Ribulose 5-phosphate (R01526, EC 2.7.1.16, 2.7.1.47). Catalysed by L-ribulokinase: araB (K1T35_26115); D-ribulokinase: K1T35_33305.
* D-Ribulose 1-phosphate <=> Glycerone phosphate + Glycolaldehyde (R12696, EC 4.1.2.17). Catalysed by L-fuculose-phosphate aldolase: K1T35_28065, K1T35_33315.
* L-Arabinose <=> L-Ribulose (R01761, EC 5.3.1.4). Catalysed by L-arabinose isomerase: K1T35_15030, araA (K1T35_26125).
* L-Ribulose <=> L-Ribulose 5-phosphate. ATP + L-Ribulose <=> ADP + L-Ribulose 5-phosphate (R02439, EC 2.7.1.16). Catalysed by L-ribulokinase: araB.
* L-Ribulose 5-phosphate <=> D-Xylulose 5-phosphate (R05850, EC 5.1.3.4). Catalysed by L-ribulose-5-phosphate 4-epimerase: K1T35_26120.
* D-Arabitol <=> D-Xylulose. D-Arabitol + NADP+ <=> D-Xylulose + NADPH + H+ (R07143, EC 1.1.1.287). Catalysed by D-arabinitol dehydrogenase (NADP+): K1T35_15180.
* D-Arabitol <=> D-Ribulose. D-Arabitol + NADP+ <=> D-Ribulose + NADPH + H+ (R07144, EC 1.1.1.287). Catalysed by D-arabinitol dehydrogenase (NADP+): K1T35_15180.

## Modules complete in this genome
* Glucuronate degradation, glucuronate => pyruvate + glyceraldehyde-3P (M00061)
